Path2Models BMID000000142158: Reactions with no subsystem (part 3 of 5)
Organism: Meiothermus ruber (strain ATCC 35948 / DSM 1279 / VKM B-1258 / 21)
629 reactions and 387 genes.

- DNA + 2,6-diamino-5-formamido-4-hydroxypyrimidine ⇌ a DNA containing ring-opened 7-methylguanine + H2O in the intracellular. MNXR36914_i (EC 3.2.2.23), encoded by MetaCyc_GI6U_338_MONOMER.
- DNA + NAD(+) + (deoxynucleotides)(m) ⇌ AMP + beta-nicotinamide D-ribonucleotide + (deoxynucleotides)(m) in the intracellular. MNXR61938_i (EC 6.5.1.2), encoded by MetaCyc_GI6U_1711_MONOMER.
- a biotinylated [BCCP monomer] + diphosphate(3-) + AMP ⇌ a [biotin-carboxyl-carrier protein monomer] + ATP + biotin in the intracellular. MNXR20176_i (EC 6.3.4.15), encoded by MetaCyc_GI6U_2491_MONOMER.
- 2 H(+) + diphosphate(3-) + AMP + a [tRNAIle2]-2-lysidine34 ⇌ a [tRNAIle2]-cytidine34 + ATP + L-lysinium(1+) in the intracellular. MNXR63196_i (EC 6.3.4.19), encoded by MetaCyc_GI6U_1027_MONOMER.
- 2 diphosphate(3-) + c-di-GMP(2-) ⇌ 2 GTP in the intracellular. GTP:GTP guanylyltransferase (EC 2.7.7.65), encoded by MetaCyc_GI6U_420_MONOMER or MetaCyc_GI6U_753_MONOMER or MetaCyc_GI6U_1287_MONOMER or MetaCyc_GI6U_2212_MONOMER or MetaCyc_GI6U_2220_MONOMER or MetaCyc_GI6U_2286_MONOMER or MetaCyc_GI6U_2514_MONOMER or MetaCyc_GI6U_2612_MONOMER or MetaCyc_GI6U_3056_MONOMER.
- ATP + messenger RNA ⇌ diphosphate(3-) + messenger RNA in the intracellular. MNXR62071_i (EC 2.7.7.19), encoded by MetaCyc_GI6U_647_MONOMER.
- diphosphate(3-) + RNA ⇌ RNA + ribonucleoside triphosphate in the intracellular. MNXR14612_i (EC 2.7.7.48, 2.7.7.6), encoded by MetaCyc_GI6U_2638_MONOMER or MetaCyc_GI6U_1746_MONOMER.
- RNA + ribonucleoside diphosphate ⇌ RNA + phosphate in the intracellular. MNXR17217_i (EC 2.7.7.56, 2.7.7.8), encoded by MetaCyc_GI6U_1865_MONOMER or MetaCyc_GI6U_1129_MONOMER.
- H(+) + ATP + ribonucleoside diphosphate ⇌ ribonucleoside triphosphate + ADP in the intracellular. ATP:nucleoside-diphosphate phosphotransferase (EC 2.7.4.6), encoded by MetaCyc_GI6U_3040_MONOMER.
- H(+) + diphosphate(3-) + GTP ⇌ H(+) + guanosine 3'-diphosphate 5'-triphosphate + H2O in the intracellular. MNXR63945_i (EC 3.1.7.2), encoded by MetaCyc_GI6U_2850_MONOMER.
- 4-hydroxybenzoate + all-trans-Heptaprenyl diphosphate ⇌ diphosphate(3-) + 3-heptaprenyl-4-hydroxybenzoate in the intracellular. MNXR63715_i (EC 2.5.1.39), encoded by MetaCyc_GI6U_177_MONOMER.
- H(+) + diphosphate(3-) + 3-decaprenyl-4-hydroxybenzoate ⇌ 4-hydroxybenzoate + all-trans-decaprenyl diphosphate in the intracellular. MNXR56197_i (EC 2.5.1.39), encoded by MetaCyc_GI6U_177_MONOMER.
- 4-hydroxybenzoate + a polyisoprenyl diphosphate ⇌ diphosphate(3-) + a 4-hydroxy-3-polyprenylbenzoate in the intracellular. MNXR21421_i (EC 2.5.1.39), encoded by MetaCyc_GI6U_177_MONOMER.
- H(+) + 2 phosphate ⇌ diphosphate(3-) + H2O in the intracellular. diphosphate phosphohydrolase (EC 3.6.1.1), encoded by MetaCyc_GI6U_262_MONOMER.
- H(+) + ATP + coenzyme gamma-F420-2(4-) ⇌ H(+) + diphosphate(3-) + coenzyme F390 (adenosine) in the intracellular. MNXR55148_i, encoded by MetaCyc_GI6U_1921_MONOMER.
- H(+) + canavaninosuccinate + diphosphate(3-) + AMP ⇌ O-ureidohomoserine + ATP + L-aspartate(1-) in the intracellular. MNXR20784_i (EC 6.3.4.5), encoded by MetaCyc_GI6U_2745_MONOMER.
- H(+) + (S)-2-hydroxy-2-ethyl-3-oxobutanoate + NADPH ⇌ (2R,3R)-2,3-dihydroxy-3-methylpentanoate + NADP(+) in the intracellular. MNXR3146_i (EC 1.1.1.86), encoded by MetaCyc_GI6U_1950_MONOMER.
- H(+) + a trans-≈íî3-cis-≈íî9-hexadecenoyl-[acp] + NADPH ⇌ NADP(+) + a palmitoleoyl-[acp] in the intracellular. MNXR20971_i (EC 1.3.1.10), no gene assigned.
- H(+) + NADPH + selenodiglutathione(2-) ⇌ H(+) + NADP(+) + glutathione + glutathioselenol(1-) in the intracellular. MNXR62701_i, no gene assigned.
- H(+) + NADPH + glutathioselenol(1-) ⇌ NADP(+) + glutathione + hydrogen selenide in the intracellular. MNXR62703_i, no gene assigned.
- hypoglycin A + glutathione ⇌ hypoglycin B + L-cysteinylglycine in the intracellular. MNXR23659_i (EC 2.3.2.2), encoded by MetaCyc_GI6U_1478_MONOMER.
- 3 H(+) + selenous acid + AMP + glutathione disulfide(2-) ⇌ 2 H(+) + adenosine 5'-phosphoselenate + 2 glutathione in the intracellular. MNXR62674_i (EC 1.8.4.9), no gene assigned.
- a (1'-hydroxy-3',5'-dioxo-2'-(3''-oxobutanoyl)cyclohexyl)-3,5-dioxohexanethioate-[PKS-acp] + NADPH ⇌ a (1',5'-dihydroxy-3'-oxo-2'-(3''-oxobutanoyl)cyclohexyl)-3,5-dioxohexanethioate-[PKS-acp] + NADP(+) in the intracellular. MNXR24381_i (EC 1.3.1.-), encoded by MetaCyc_GI6U_196_MONOMER or MetaCyc_GI6U_503_MONOMER or MetaCyc_GI6U_564_MONOMER or MetaCyc_GI6U_1941_MONOMER or MetaCyc_GI6U_2202_MONOMER.
- H(+) + oxalatosuccinate(3-) + NADPH ⇌ D-threo-isocitrate(3-) + NADP(+) in the intracellular. MNXR5632_i (EC 1.1.1.-, 1.1.1.42), encoded by MetaCyc_GI6U_1541_MONOMER or MetaCyc_GI6U_1158_MONOMER.
- H2O + cis-aconitate(3-) ⇌ D-threo-isocitrate(3-) in the intracellular. MNXR444_i (EC 4.2.1.3), encoded by MetaCyc_GI6U_1255_MONOMER.
- citrate ⇌ D-threo-isocitrate(3-) in the intracellular. RXN-14047, encoded by MetaCyc_GI6U_1255_MONOMER.
- H(+) + NADPH + a trans-2,trans-4-dienoyl-CoA ⇌ a trans-2-enoyl-CoA + NADP(+) in the intracellular. MNXR22990_i (EC 1.3.1.34), encoded by MetaCyc_GI6U_2309_MONOMER.
- H2O + a trans-2-enoyl-CoA ⇌ a (3R)-3-hydroxyacyl-CoA in the intracellular. MNXR22911_i (EC 4.2.1.119), encoded by MetaCyc_GI6U_1246_MONOMER or MetaCyc_GI6U_1838_MONOMER or MetaCyc_GI6U_1839_MONOMER or MetaCyc_GI6U_2158_MONOMER or MetaCyc_GI6U_2797_MONOMER.
- a cis-2-enoyl-CoA + H2O ⇌ a (3R)-3-hydroxyacyl-CoA in the intracellular. MNXR22956_i (EC 4.2.1.17), encoded by MetaCyc_GI6U_1246_MONOMER or MetaCyc_GI6U_1838_MONOMER or MetaCyc_GI6U_1839_MONOMER or MetaCyc_GI6U_2158_MONOMER or MetaCyc_GI6U_2797_MONOMER.
- NADPH + a trans-2,trans-4-dienoyl-CoA ⇌ NADP(+) + a trans-3-enoyl-CoA in the intracellular. MNXR22202_i (EC 1.3.1.34), encoded by MetaCyc_GI6U_2309_MONOMER.
- H(+) + NADP(+) + a trans-3-enoyl-CoA ⇌ a 2-trans-4-cis-dienoyl-CoA + NADPH in the intracellular. MNXR22954_i (EC 1.3.1.34), encoded by MetaCyc_GI6U_2309_MONOMER.
- H(+) + trans-≈íî2, cis-≈íî4-decadienoyl-CoA + NADPH ⇌ NADP(+) + trans-dec-2-enoyl-CoA in the intracellular. MNXR20300_i (EC 1.3.1.34), encoded by MetaCyc_GI6U_2309_MONOMER.
- H(+) + a trans-2-enoyl-[acyl-carrier protein] + NADPH ⇌ NADP(+) + a 2,3,4-saturated fatty acyl-[acp] in the intracellular. MNXR20331_i (EC 1.3.1.10), no gene assigned.
- H(+) + NADH(2-) + a trans-2-enoyl-[acyl-carrier protein] ⇌ a 2,3,4-saturated fatty acyl-[acp] + NAD(+) in the intracellular. MNXR20330_i (EC 1.3.1.9), encoded by MetaCyc_GI6U_270_MONOMER.
- H(+) + NADH(2-) + an [eIF5A-precursor]-N-(4-aminobutylidene)-lysine ⇌ an [eIF5A-precursor]-deoxyhypusine + NAD(+) in the intracellular. [eIF5A-precursor]-deoxyhypusine:NAD+ oxidoreductase (EC 2.5.1.46), encoded by MetaCyc_GI6U_2123_MONOMER.
- H(+) + an [eIF5A-precursor]-deoxyhypusine + propane-1,3-diamine ⇌ spermidine(3+) + an [eIF5A-precursor]-lysine in the intracellular. MNXR19533_i (EC 2.5.1.46), encoded by MetaCyc_GI6U_2123_MONOMER.
- an [eIF5A-precursor]-lysine + a [protein]-N-(4-aminobutylidene)-lysine ⇌ a [protein]-L-lysine + an [eIF5A-precursor]-N-(4-aminobutylidene)-lysine in the intracellular. MNXR62977_i, encoded by MetaCyc_GI6U_2123_MONOMER.
- H(+) + propane-1,3-diamine + a [protein]-N-(4-aminobutylidene)-lysine ⇌ N-[(E)-4-ammoniobutylidene]propane-1,3-diaminium + a [protein]-L-lysine in the intracellular. MNXR62976_i, encoded by MetaCyc_GI6U_2123_MONOMER.
- H(+) + NADH(2-) + N-[(E)-4-ammoniobutylidene]propane-1,3-diaminium ⇌ spermidine(3+) + NAD(+) in the intracellular. spermidine:NAD+ oxidoreductase (EC 2.5.1.46), encoded by MetaCyc_GI6U_2123_MONOMER.
- H(+) + NADH(2-) + 2-methylacetoacetyl-CoA(4-) ⇌ 2-methyl-3-hydroxybutyryl-CoA + NAD(+) in the intracellular. MNXR61443_i (EC 1.1.1.178), encoded by MetaCyc_GI6U_1353_MONOMER.
- H2O + 2-methylbut-2-enoyl-CoA ⇌ 2-methyl-3-hydroxybutyryl-CoA in the intracellular. MNXR64201_i (EC 4.2.1.17), encoded by MetaCyc_GI6U_1246_MONOMER or MetaCyc_GI6U_1838_MONOMER or MetaCyc_GI6U_1839_MONOMER or MetaCyc_GI6U_2158_MONOMER or MetaCyc_GI6U_2797_MONOMER.
- H(+) + NADH(2-) + 3-dehydro-2-deoxy-D-gluconate ⇌ 2-deoxy-D-gluconate + NAD(+) in the intracellular. R04049 (EC 1.1.1.125), encoded by MetaCyc_GI6U_281_MONOMER.
- H(+) + NADH(2-) + a crotonyl-[acp] ⇌ a butyryl-[acp] + NAD(+) in the intracellular. MNXR23948_i (EC 1.3.1.9), encoded by MetaCyc_GI6U_270_MONOMER.
- CO(2) + a 3-oxo-hexanoyl-[acp] + holo-[acyl-carrier protein] ⇌ a butyryl-[acp] + a malonyl-[acp] in the intracellular. MNXR37880_i (EC 2.3.1.41), no gene assigned.
- CO(2) + a 3-oxo-myristoyl-[acp] + holo-[acyl-carrier protein] ⇌ a dodecanoyl-[acp] + a malonyl-[acp] in the intracellular. MNXR37884_i (EC 2.3.1.41), no gene assigned.
- CO(2) + a 3-oxo-dodecanoyl-[acp] + holo-[acyl-carrier protein] ⇌ a decanoyl-[acp] + a malonyl-[acp] in the intracellular. MNXR37883_i (EC 2.3.1.41), no gene assigned.
- H(+) + NADH(2-) + a trans-≈íî2-decenoyl-[acp] ⇌ a decanoyl-[acp] + NAD(+) in the intracellular. MNXR23951_i (EC 1.3.1.9), encoded by MetaCyc_GI6U_270_MONOMER.
- H(+) + NADH(2-) + a trans hexadecenoyl-[acp] ⇌ a palmitoyl-[acp] + NAD(+) in the intracellular. MNXR23954_i (EC 1.3.1.9), encoded by MetaCyc_GI6U_270_MONOMER.
- 1-palmitoyl-sn-glycerol 3-phosphate + a palmitoyl-[acp] ⇌ dipalmitoyl phosphatidate + holo-[acyl-carrier protein] in the intracellular. MNXR38007_i (EC 2.3.1.51), no gene assigned.
- a 1,2-diacylglycerol-3-phosphate + holo-[acyl-carrier protein] ⇌ 1-acyl-sn-glycerol 3-phosphate + acyl-[acyl-carrier protein] in the intracellular. acyl-ACP:1-acyl-sn-glycerol-3-phosphate 2-O-acyltransferase (EC 2.3.1.51), encoded by MetaCyc_GI6U_180_MONOMER.
- H(+) + NADH(2-) + a trans-2-enoyl-[acyl-carrier protein] ⇌ NAD(+) + acyl-[acyl-carrier protein] in the intracellular. acyl-[acyl-carrier-protein]:NAD+ oxidoreductase (EC 1.3.1.9), encoded by MetaCyc_GI6U_270_MONOMER.
- H(+) + NADH(2-) + a trans-octadec-2-enoyl-[acp] ⇌ a stearoyl-[acp] + NAD(+) in the intracellular. MNXR23934_i (EC 1.3.1.9), no gene assigned.
- H(+) + NADH(2-) + a trans hex-2-enoyl-[acp] ⇌ a hexanoyl-[acp] + NAD(+) in the intracellular. MNXR23949_i (EC 1.3.1.9), no gene assigned.
- CO(2) + a 3-oxo-octanoyl-[acp] + holo-[acyl-carrier protein] ⇌ a malonyl-[acp] + a hexanoyl-[acp] in the intracellular. MNXR37881_i (EC 2.3.1.41), no gene assigned.
- H(+) + NADH(2-) + a trans dodec-2-enoyl-[acp] ⇌ a dodecanoyl-[acp] + NAD(+) in the intracellular. MNXR23952_i (EC 1.3.1.9), no gene assigned.
- NAD(+) + (2R,3S)-3-isopropylmalate(2-) ⇌ NADH(2-) + CO(2) + 4-methyl-2-oxopentanoate in the intracellular. RXN-13158.c (EC 1.1.1.85), encoded by MetaCyc_GI6U_1889_MONOMER or MetaCyc_GI6U_2785_MONOMER.
- CO(2) + phosphoenolpyruvate + IDP ⇌ ITP(3-) + oxaloacetate in the intracellular. MNXR62608_i (EC 4.1.1.32), encoded by MetaCyc_GI6U_2847_MONOMER.
- a quinone + (S)-malate ⇌ a quinol + oxaloacetate in the intracellular. MNXR37177_i (EC 1.1.5.4), encoded by MetaCyc_GI6U_2505_MONOMER.
- beta-nicotinamide D-riboside + a quinol ⇌ a quinone + 1-(beta-D-ribofuranosyl)-1,4-dihydronicotinamide in the intracellular. 1-(beta-D-ribofuranosyl)-1,4-dihydronicotinamide:quinone oxidoreductase (EC 1.10.99.2), encoded by MetaCyc_GI6U_1149_MONOMER.
- a menaquinol + oxaloacetate ⇌ a menaquinone + (S)-malate in the intracellular. MNXR52452_i (EC 1.1.5.4), no gene assigned.
- succinate(2-) + a menaquinone ⇌ a menaquinol + fumarate(2-) in the intracellular. MNXR52112_i (EC 1.3.5.4), encoded by MetaCyc_GI6U_2575_MONOMER.
- protoporphyrinogen(2-) + 3 a menaquinone ⇌ 3 a menaquinol + Protoporphyrin in the intracellular. MNXR63934_i (EC 1.3.5.3), no gene assigned.
- L-canavanine + fumarate(2-) ⇌ canavaninosuccinate in the intracellular. MNXR22505_i (EC 4.3.2.1), encoded by MetaCyc_GI6U_2747_MONOMER or MetaCyc_GI6U_2784_MONOMER.
- H(+) + a 2(R)-hydroperoxy fatty acid ⇌ CO(2) + H2O + fatty aldehyde in the intracellular. MNXR63219_i, no gene assigned.
- H2O + fatty aldehyde + NAD(+) ⇌ 2 H(+) + NADH(2-) + a straight chain 2,3,4-saturated fatty acid in the intracellular. MNXR64148_i (EC 1.2.1.-), encoded by MetaCyc_GI6U_2277_MONOMER.
- NADH(2-) + H2O ⇌ (6S)-6beta-hydroxy-1,4,5,6-tetrahydronicotinamide adenine dinucleotide in the intracellular. MNXR22348_i, no gene assigned.
- H2O + octanal + NAD(+) ⇌ 2 H(+) + NADH(2-) + octanoate in the intracellular. MNXR20704_i (EC 1.2.1.3), encoded by MetaCyc_GI6U_787_MONOMER or MetaCyc_GI6U_1135_MONOMER or MetaCyc_GI6U_1405_MONOMER or MetaCyc_GI6U_2277_MONOMER.
- NADH(2-) + H2O ⇌ (6R)-6beta-hydroxy-1,4,5,6-tetrahydronicotinamide adenine dinucleotide in the intracellular. MNXR22349_i, no gene assigned.
- phytenal: C20H38O + NAD(+) + H2O ⇌ phytenate: C20H37O2 + NADH(2-) + 2 H(+) in the intracellular. RXN66-479, encoded by MetaCyc_GI6U_2277_MONOMER.
- 2 H(+) + NADH(2-) + (2-trans-6-trans)-farnesoate ⇌ (2E,6E)-farnesal + H2O + NAD(+) in the intracellular. MNXR62414_i (EC 1.2.1.3), no gene assigned.
- H2O + fatty aldehyde + NAD(+) ⇌ 2 H(+) + NADH(2-) + a 2,3,4-saturated fatty acid in the intracellular. MNXR64144_i (EC 1.2.1.-), no gene assigned.
- H2O + NAD(+) + 3-dimethylsulfoniopropionaldehyde ⇌ 2 H(+) + NADH(2-) + S,S-dimethyl-beta-propiothetin in the intracellular. MNXR24001_i (EC 1.2.1.3), encoded by MetaCyc_GI6U_2277_MONOMER.
- H2O + D-glyceraldehyde 3-phosphate + NAD(+) ⇌ 2 H(+) + NADH(2-) + 3-phospho-D-glycerate in the intracellular. MNXR22555_i (EC 1.2.1.3), encoded by MetaCyc_GI6U_2277_MONOMER.
- 2-Hydroxymuconate semialdehyde + CO(2) ⇌ H(+) + H(+) + 2-hydroxy-5-carboxymuconate-6-semialdehyde in the intracellular. MNXR62231_i, no gene assigned.
- H(+) + 2-hydroxy-5-carboxymuconate-6-semialdehyde ⇌ 3,4-dihydroxybenzoate + dioxygen in the intracellular. MNXR21085_i, no gene assigned.
- dioxygen + Cl(-) ⇌ chlorite in the intracellular. chloride:oxygen oxidoreductase (EC 1.13.11.49), encoded by MetaCyc_GI6U_1436_MONOMER.
- H(+) + 2-iminoacetate + hydrogen peroxide ⇌ glycine + dioxygen in the intracellular. MNXR22261_i (EC 1.4.3.19), no gene assigned.
- 5,6,7,8-tetrahydrobiopterin + dioxygen + L-phenylalanine ⇌ 4a-hydroxytetrahydrobiopterin + L-tyrosine zwitterion in the intracellular. L-phenylalanine,tetrahydrobiopterin:oxygen oxidoreductase(4-hydroxylating) (EC 1.14.16.1), no gene assigned.
- hydrogen peroxide + D-galacto-hexodialdose ⇌ beta-D-galactose + dioxygen in the intracellular. MNXR33293_i (EC 1.1.3.9), encoded by MetaCyc_GI6U_375_MONOMER.
- beta-D-galactose ⇌ alpha-D-galactose in the intracellular. MNXR8754_i (EC 5.1.3.3, 5.1.3.-), encoded by MetaCyc_GI6U_1625_MONOMER.
- H(+) + alpha-D-galactose 1-phosphate(2-) + ADP ⇌ ATP + alpha-D-galactose in the intracellular. MNXR20373_i (EC 2.7.1.6), encoded by MetaCyc_GI6U_2863_MONOMER.
- H2O + XXLG xyloglucan oligosaccharide ⇌ beta-D-galactose + XXXG xyloglucan oligosaccharide in the intracellular. MNXR22116_i (EC 3.2.1.23), encoded by MetaCyc_GI6U_2859_MONOMER.
- H2O + a beta-D-galactoside ⇌ beta-D-galactose + a non galactosylated galactose acceptor in the intracellular. MNXR61701_i (EC 3.2.1.23), encoded by MetaCyc_GI6U_2859_MONOMER.
- H2O + alpha-lactose ⇌ beta-D-glucose + beta-D-galactose in the intracellular. MNXR61892_i (EC 3.2.1.108, 3.2.1.23), encoded by MetaCyc_GI6U_2859_MONOMER.
- beta-D-glucose + a debranched limit dextrin ⇌ a limit dextrin with short branches + H2O in the intracellular. MNXR19762_i (EC 3.2.1.33), encoded by MetaCyc_GI6U_645_MONOMER.
- limit dextrin ⇌ a limit dextrin with short branches in the intracellular. MNXR63669_i (EC 2.4.1.25), encoded by MetaCyc_GI6U_1145_MONOMER.
- beta-D-glucose + alpha-maltotetraose ⇌ alpha-maltotriose + beta-maltose in the intracellular. MNXR39730_i (EC 2.4.1.25), encoded by MetaCyc_GI6U_1145_MONOMER.
- H2O + alpha-maltotriose ⇌ beta-maltose + alpha-D-glucose in the intracellular. MNXR39720_i (EC 3.2.1.20), encoded by MetaCyc_GI6U_312_MONOMER or MetaCyc_GI6U_2131_MONOMER.
- starch + H2O ⇌ glucose + beta-maltose in the intracellular. MNXR61672_i (EC 3.2.1.1), encoded by MetaCyc_GI6U_313_MONOMER or MetaCyc_GI6U_1138_MONOMER or MetaCyc_GI6U_1874_MONOMER or MetaCyc_GI6U_2136_MONOMER or MetaCyc_GI6U_2958_MONOMER or MetaCyc_GI6U_3083_MONOMER.
- starch + H2O ⇌ D-glucopyranose + linear maltodextrin + beta-maltose in the intracellular. MNXR62565_i (EC 3.2.1.-), encoded by MetaCyc_GI6U_313_MONOMER or MetaCyc_GI6U_1138_MONOMER or MetaCyc_GI6U_1874_MONOMER or MetaCyc_GI6U_2136_MONOMER or MetaCyc_GI6U_2958_MONOMER or MetaCyc_GI6U_3083_MONOMER.
- H2O + glycogen ⇌ linear maltodextrin in the intracellular. MNXR63227_i (EC 3.2.1.68), no gene assigned.
- linear maltodextrin ⇌ a maltooligosyl-trehalose in the intracellular. MNXR61837_i (EC 5.4.99.15), encoded by MetaCyc_GI6U_2958_MONOMER.
- alpha,alpha-trehalose + linear maltodextrin ⇌ a maltooligosyl-trehalose in the intracellular. MNXR61690_i (EC 3.2.1.141), encoded by MetaCyc_GI6U_313_MONOMER or MetaCyc_GI6U_1138_MONOMER or MetaCyc_GI6U_1874_MONOMER or MetaCyc_GI6U_2136_MONOMER or MetaCyc_GI6U_2958_MONOMER or MetaCyc_GI6U_3083_MONOMER.
- linear maltodextrin + alpha-D-glucose ⇌ linear maltodextrin + beta-maltose in the intracellular. MNXR62566_i (EC 2.4.1.25), encoded by MetaCyc_GI6U_1145_MONOMER.
- linear maltodextrin + phosphate ⇌ linear maltodextrin + alpha-D-glucose 1-phosphate(2-) in the intracellular. 1,4-alpha-D-Glucan:orthophosphate alpha-D-glucosyltransferase (EC 2.4.1.1), encoded by MetaCyc_GI6U_1023_MONOMER.
- beta-D-glucose 1-phosphate(2-) ⇌ alpha-D-glucose 1-phosphate(2-) in the intracellular. MNXR37313_i, no gene assigned.
- limit dextrin + alpha-D-glucose 1-phosphate(2-) ⇌ glycogen + phosphate in the intracellular. MNXR61973_i (EC 2.4.1.1), encoded by MetaCyc_GI6U_1023_MONOMER.
- alpha-D-glucose ⇌ glycogen in the intracellular. MNXR61970_i (EC 2.4.1.18), no gene assigned.
- alpha-maltotetraose + alpha-D-glucose 1-phosphate(2-) ⇌ glycogen + phosphate in the intracellular. MNXR37145_i (EC 2.4.1.1), encoded by MetaCyc_GI6U_1023_MONOMER.
- a long-linear glucan + phosphate ⇌ a long-linear glucan + alpha-D-glucose 1-phosphate(2-) in the intracellular. MNXR37629_i (EC 2.4.1.1), encoded by MetaCyc_GI6U_1023_MONOMER.
- H2O + a long-linear glucan ⇌ a short glucan in the intracellular. MNXR22480_i (EC 3.2.1.1), encoded by MetaCyc_GI6U_313_MONOMER or MetaCyc_GI6U_1138_MONOMER or MetaCyc_GI6U_1874_MONOMER or MetaCyc_GI6U_2136_MONOMER or MetaCyc_GI6U_2958_MONOMER or MetaCyc_GI6U_3083_MONOMER.
- a long-linear glucan + alpha-D-glucose ⇌ a short glucan in the intracellular. MNXR22483_i (EC 2.4.1.25), encoded by MetaCyc_GI6U_1145_MONOMER.
- a linear malto-oligosaccharide + phosphate ⇌ a linear malto-oligosaccharide + alpha-D-glucose 1-phosphate(2-) in the intracellular. MNXR37560_i (EC 2.4.1.1), encoded by MetaCyc_GI6U_1023_MONOMER.
- alpha-D-glucose 1-phosphate(2-) ⇌ a debranched limit dextrin + phosphate in the intracellular. MNXR37839_i (EC 2.4.1.1), encoded by MetaCyc_GI6U_1023_MONOMER.
- H2O + limit dextrin ⇌ alpha-maltotetraose + a debranched limit dextrin in the intracellular. MNXR63884_i (EC 3.2.1.33), encoded by MetaCyc_GI6U_645_MONOMER.
- alpha-maltotriose + alpha-D-glucose 1-phosphate(2-) ⇌ alpha-maltotetraose + phosphate in the intracellular. MNXR39737_i (EC 2.4.1.1), encoded by MetaCyc_GI6U_1023_MONOMER.
- phosphate + alpha-D-glucose ⇌ alpha-D-glucose 1-phosphate(2-) + alpha-D-glucose in the intracellular. MNXR63885_i (EC 2.4.1.1), encoded by MetaCyc_GI6U_1023_MONOMER.
- H2O + alpha-maltose ⇌ 2 alpha-D-glucose in the intracellular. MNXR14493_i (EC 3.2.1.107, 3.2.1.20, 3.2.1.22, 3.2.1.48, 3.2.1.84), encoded by MetaCyc_GI6U_312_MONOMER or MetaCyc_GI6U_2131_MONOMER.
- H2O + alpha-D-glucose ⇌ alpha-D-glucose + alpha-D-glucose in the intracellular. MNXR62020_i (EC 3.2.1.20), encoded by MetaCyc_GI6U_312_MONOMER or MetaCyc_GI6U_2131_MONOMER.
- H2O + alpha-D-glucose ⇌ alpha-maltohexaose + alpha-D-glucose in the intracellular. MNXR61734_i (EC 3.2.1.1, 3.2.1.98), encoded by MetaCyc_GI6U_313_MONOMER or MetaCyc_GI6U_1138_MONOMER or MetaCyc_GI6U_1874_MONOMER or MetaCyc_GI6U_2136_MONOMER or MetaCyc_GI6U_2958_MONOMER or MetaCyc_GI6U_3083_MONOMER.
- H2O + alpha-D-glucose ⇌ alpha-maltopentaose + alpha-D-glucose in the intracellular. MNXR61869_i (EC 3.2.1.1), encoded by MetaCyc_GI6U_313_MONOMER or MetaCyc_GI6U_1138_MONOMER or MetaCyc_GI6U_1874_MONOMER or MetaCyc_GI6U_2136_MONOMER or MetaCyc_GI6U_2958_MONOMER or MetaCyc_GI6U_3083_MONOMER.
- ADP + alpha-D-glucose ⇌ ADP-D-glucose + alpha-D-glucose in the intracellular. MNXR61972_i (EC 2.4.1.21), encoded by MetaCyc_GI6U_351_MONOMER.
- alpha,alpha-trehalose + phosphate ⇌ alpha-D-glucose 1-phosphate(2-) + alpha-D-glucose in the intracellular. alpha,alpha-trehalose:phosphate alpha-D-glucosyltransferase (EC 2.4.1.231), encoded by MetaCyc_GI6U_2763_MONOMER.
- alpha,alpha-trehalose ⇌ beta-maltose in the intracellular. MNXR36980_i (EC 5.4.99.16), encoded by MetaCyc_GI6U_2763_MONOMER.
- D-glucopyranose ⇌ keto-D-fructose in the intracellular. MNXR61962_i (EC 5.3.1.5), encoded by MetaCyc_GI6U_716_MONOMER.
- alpha-maltotriose + glucan ⇌ D-glucopyranose + glucan in the intracellular. MNXR62592_i (EC 2.4.1.25), encoded by MetaCyc_GI6U_1145_MONOMER.
- H(+) + UDP + alpha,alpha-trehalose ⇌ D-glucopyranose + UDP-D-glucose(2-) in the intracellular. MNXR63785_i, encoded by MetaCyc_GI6U_2763_MONOMER.
- H2O + 3'-ketolactose ⇌ beta-D-glucose + 3-keto-beta-D-galactose in the intracellular. 3-Ketolactose galactohydrolase (EC 3.2.1.23), encoded by MetaCyc_GI6U_2859_MONOMER.
- H2O + linustatin ⇌ beta-D-glucose + linamarin in the intracellular. MNXR63103_i (EC 3.2.1.21), encoded by MetaCyc_GI6U_292_MONOMER or MetaCyc_GI6U_1105_MONOMER.
- H2O + (R)-4-hydroxymandelonitrile beta-D-glucoside ⇌ beta-D-glucose + hydrogen cyanide + 4-hydroxybenzaldehyde in the intracellular. MNXR63102_i (EC 3.2.1.21), encoded by MetaCyc_GI6U_292_MONOMER or MetaCyc_GI6U_1105_MONOMER.
- 2 beta-D-glucose ⇌ beta-cellobiose + H2O in the intracellular. cellobiose glucohydrolase (EC 3.2.1.108, 3.2.1.21, 3.2.1.74), encoded by MetaCyc_GI6U_292_MONOMER or MetaCyc_GI6U_1105_MONOMER.
- beta-D-glucose + a non glucosylated glucose acceptor ⇌ beta-D-glucoside + H2O in the intracellular. MNXR49061_i (EC 3.2.1.21), encoded by MetaCyc_GI6U_292_MONOMER or MetaCyc_GI6U_1105_MONOMER.
- H2O + cis-beta-D-glucosyl-2-hydroxycinnamate ⇌ beta-D-glucose + cis-2-coumarate in the intracellular. MNXR23025_i (EC 3.2.1.21), encoded by MetaCyc_GI6U_292_MONOMER or MetaCyc_GI6U_1105_MONOMER.
- H2O + neolinustatin ⇌ beta-D-glucose + lotaustralin in the intracellular. MNXR63104_i (EC 3.2.1.21), encoded by MetaCyc_GI6U_292_MONOMER or MetaCyc_GI6U_1105_MONOMER.
- 2 H2O + XLLG xyloglucan oligosaccharide ⇌ 2 beta-D-galactose + XXXG xyloglucan oligosaccharide in the intracellular. MNXR22118_i (EC 3.2.1.23), encoded by MetaCyc_GI6U_2859_MONOMER.
- H2O + XLXG xyloglucan oligosaccharide ⇌ beta-D-galactose + XXXG xyloglucan oligosaccharide in the intracellular. MNXR22117_i (EC 3.2.1.23), encoded by MetaCyc_GI6U_2859_MONOMER.
- 2 H(+) + dioxygen + L-tryptophan zwitterion ⇌ N-formylkynurenine in the intracellular. MNXR37809_i (EC 1.13.11.11, 1.13.11.52), encoded by MetaCyc_GI6U_2163_MONOMER.
- 2 H(+) + 2 superoxide ⇌ hydrogen peroxide + dioxygen in the intracellular. superoxide:superoxide oxidoreductase (EC 1.15.1.1), encoded by MetaCyc_GI6U_1668_MONOMER.
- H2O + an oxidized flavoprotein + a primary alcohol ⇌ a reduced flavoprotein + A + dioxygen in the intracellular. alkane,reduced-flavoprotein:oxygen oxidoreductase (RH-hydroxylating) (EC 1.14.14.1), encoded by MetaCyc_GI6U_295_MONOMER or MetaCyc_GI6U_392_MONOMER or MetaCyc_GI6U_2108_MONOMER.
- 2 Fe(2+) + 2 dioxygen ⇌ 2 Fe(3+) + 2 superoxide in the intracellular. MNXR22215_i, no gene assigned.
- H(+) + Fe(2+) + hydrogen peroxide ⇌ Fe(3+) + H2O + hydroxyl in the intracellular. MNXR62621_i, no gene assigned.
- H(+) + 8-oxo-dGTP ⇌ dGTP(3-) + hydroxyl in the intracellular. MNXR62372_i, no gene assigned.
- H(+) + 8-oxo-GTP ⇌ GTP + hydroxyl in the intracellular. MNXR62371_i, no gene assigned.
- H(+) + urate + H2O + dioxygen ⇌ 5-hydroxyisouric acid + hydrogen peroxide in the intracellular. MNXR26467_i (EC 1.7.3.3), encoded by MetaCyc_GI6U_1424_MONOMER.
- H(+) + 2-hydroxy-6-oxohepta-2,4-dienoate ⇌ 3-methylcatechol + dioxygen in the intracellular. MNXR21314_i (EC 1.13.11.2), encoded by MetaCyc_GI6U_2728_MONOMER.
- H(+) + UDP-2,3-bis(3-hydroxytetradecanoyl)-D-glucosamine(2-) + holo-[acyl-carrier protein] ⇌ UDP-3-O-[(3R)-3-hydroxytetradecanoyl]-D-glucosamine(1-) + an (3R)-3-hydroxymyristoyl-[acp] in the intracellular. MNXR38093_i (EC 2.3.1.191), encoded by MetaCyc_GI6U_2815_MONOMER.
- H2O + a trans tetradec-2-enoyl-[acp] ⇌ an (3R)-3-hydroxymyristoyl-[acp] in the intracellular. MNXR23879_i (EC 4.2.1.59), no gene assigned.
- H2O + a palmitoyl-[acp] ⇌ H(+) + palmitate + holo-[acyl-carrier protein] in the intracellular. MNXR37887_i (EC 3.1.2.14), no gene assigned.
- 1-pyrroline-3-hydroxy-5-carboxylate + NADP(+) + 2 H2O ⇌ NADPH + H(+) + 4-hydroxy-L-glutamate: C5H8NO5 in the intracellular. RXN-14050, encoded by MetaCyc_GI6U_2686_MONOMER.
- H(+) + NADPH + 3-oxo-docosapentaenoyl-CoA ⇌ NADP(+) + 3-hydroxy-docosapentaenoyl-CoA in the intracellular. MNXR62989_i (EC 1.1.1.100), encoded by MetaCyc_GI6U_676_MONOMER or MetaCyc_GI6U_2606_MONOMER.
- H(+) + NADPH + an acetoacetyl-[acp] ⇌ NADP(+) + a (R)-3-hydroxybutanoyl-[acp] in the intracellular. MNXR23861_i (EC 1.1.1.100), encoded by MetaCyc_GI6U_676_MONOMER or MetaCyc_GI6U_2606_MONOMER.
- H2O + a crotonyl-[acp] ⇌ a (R)-3-hydroxybutanoyl-[acp] in the intracellular. MNXR20006_i (EC 4.2.1.59), no gene assigned.
- H(+) + NADPH + 3-oxo-eicosatrienoyl-CoA ⇌ NADP(+) + 3-hydroxy-eicosatrienoyl-CoA in the intracellular. MNXR62733_i (EC 1.1.1.100), encoded by MetaCyc_GI6U_676_MONOMER or MetaCyc_GI6U_2606_MONOMER.
- H(+) + a cis-delta17-3-oxo-C36:1-[acp] + NADPH ⇌ a cis-delta17-3-hydroxyC36:1-[acp] + NADP(+) in the intracellular. MNXR64086_i (EC 1.1.1.100), encoded by MetaCyc_GI6U_676_MONOMER or MetaCyc_GI6U_2606_MONOMER.
- H(+) + NADPH + a 3-oxo-hexanoyl-[acp] ⇌ an (R)-3-hydroxyhexanoyl-[acp] + NADP(+) in the intracellular. MNXR23864_i (EC 1.1.1.100), encoded by MetaCyc_GI6U_676_MONOMER or MetaCyc_GI6U_2606_MONOMER.
- H2O + a trans hex-2-enoyl-[acp] ⇌ an (R)-3-hydroxyhexanoyl-[acp] in the intracellular. MNXR23865_i (EC 4.2.1.59), no gene assigned.
- H(+) + a 3-oxo-cis-≈íî9-hexadecenoyl-[acp] + NADPH ⇌ a 3R-hydroxy cis ≈íî9-hexadecenoyl-[acp] + NADP(+) in the intracellular. MNXR20969_i (EC 1.1.1.100), encoded by MetaCyc_GI6U_676_MONOMER or MetaCyc_GI6U_2606_MONOMER.
- a 3R-hydroxy cis ≈íî9-hexadecenoyl-[acp] ⇌ a trans-≈íî3-cis-≈íî9-hexadecenoyl-[acp] + H2O in the intracellular. MNXR20970_i (EC 4.2.1.59), no gene assigned.
- 2 H(+) + acetate + L-selenocysteine zwitterion ⇌ H(+) + O-acetyl-L-serine zwitterion + hydrogen selenide in the intracellular. O3-Acetyl-L-serine acetate-lyase (adding hydrogen sulfide) (EC 2.5.1.47), encoded by MetaCyc_GI6U_1696_MONOMER.
- acetoacetate + succinyl-CoA ⇌ succinate(2-) + acetoacetyl-CoA in the intracellular. MNXR64155_i (EC 2.8.3.5), encoded by MetaCyc_GI6U_2743_MONOMER.
- 3-oxo monocarboxylic acid + succinyl-CoA ⇌ 3-oxo-fatty acyl-CoA(4-) + succinate(2-) in the intracellular. MNXR61630_i (EC 2.8.3.5), encoded by MetaCyc_GI6U_2743_MONOMER.
- H(+) + urea + L-canaline ⇌ L-canavanine + H2O in the intracellular. MNXR22554_i (EC 3.5.3.1), encoded by MetaCyc_GI6U_868_MONOMER or MetaCyc_GI6U_1121_MONOMER.
- AH2 ⇌ an oxidized electron acceptor + H2 in the intracellular. hydrogen:(acceptor) oxidoreductase (EC 1.12.1.2, 1.12.2.1, 1.12.99.6), no gene assigned.
- H2O + formyl-isoglutamine ⇌ formate + L-isoglutamine in the intracellular. MNXR22864_i, no gene assigned.
- H2O + formyl-L-methionyl peptide ⇌ H(+) + formate + methionyl peptide in the intracellular. Formyl-L-methionyl peptide amidohydrolase (EC 3.5.1.88), encoded by MetaCyc_GI6U_2228_MONOMER.
- 2 a biotinylated [BCCP monomer] ⇌ a biotinylated [BCCP dimer] in the intracellular. MNXR22800_i, no gene assigned.
- H2O + thiamine(1+) monophosphate(2-) ⇌ thiamine(1+) + phosphate in the intracellular. MNXR5047_i (EC 3.1.3.2), encoded by MetaCyc_GI6U_2415_MONOMER.
- H(+) + AMP + Thiamine diphosphate ⇌ ATP + thiamine(1+) in the intracellular. MNXR57101_i (EC 2.7.6.2), encoded by MetaCyc_GI6U_695_MONOMER.
- Ubiquinone-8 + sn-glycerol 3-phosphate(2-) ⇌ ubiquinol-8 + glycerone phosphate in the intracellular. MNXR55516_i (EC 1.1.5.3, 1.1.99.5), encoded by MetaCyc_GI6U_2941_MONOMER.
- glycerone phosphate + an electron-transfer-related quinol ⇌ an electron-transfer-related quinone + sn-glycerol 3-phosphate(2-) in the intracellular. MNXR49865_i (EC 1.1.5.3), encoded by MetaCyc_GI6U_2941_MONOMER.
- H2O + glycerol 1-phosphodiester ⇌ H(+) + sn-glycerol 3-phosphate(2-) + a primary alcohol in the intracellular. Glycerophosphodiester glycerophosphohydrolase (EC 3.1.4.46), encoded by MetaCyc_GI6U_3099_MONOMER.
- a primary alcohol + phosphate ⇌ phosphate monoester (0) + H2O in the intracellular. phosphate-monoester phosphohydrolase (EC 3.1.3.1, 3.1.3.2), encoded by MetaCyc_GI6U_2415_MONOMER or MetaCyc_GI6U_2112_MONOMER.
- [protein]-disulfide + H2O + a primary alcohol ⇌ alkyl hydroperoxide + 2 peptidyl-cysteine in the intracellular. MNXR61450_i (EC 1.11.1.15), encoded by MetaCyc_GI6U_1379_MONOMER.
- thioredoxin + alkyl hydroperoxide ⇌ thioredoxin disulfide + H2O + a primary alcohol in the intracellular. MNXR63926_i (EC 1.11.1.15), encoded by MetaCyc_GI6U_1379_MONOMER.
- thioredoxin + ribonucleoside diphosphate ⇌ thioredoxin disulfide + H2O + 2'-deoxyribonucleoside diphosphate in the intracellular. 2'-Deoxyribonucleoside diphosphate:oxidized-thioredoxin 2'-oxidoreductase (EC 1.17.4.1), encoded by MetaCyc_GI6U_990_MONOMER or MetaCyc_GI6U_991_MONOMER or MetaCyc_GI6U_2135_MONOMER.
- thioredoxin + a protein-L-methionine-(S)-S-oxide ⇌ thioredoxin disulfide + H2O + L-methionine zwitterion in the intracellular. MNXR63596_i (EC 1.8.4.11), encoded by MetaCyc_GI6U_628_MONOMER.
- H2O + a protein with N-terminal methionine ⇌ L-methionine zwitterion + a peptide in the intracellular. MNXR61744_i (EC 3.4.11.18), encoded by MetaCyc_GI6U_2644_MONOMER.